outputA (diCenzo-GC/Tn-Core): Glutathione metabolism
Organism: an organism or community that the file does not name
5 reactions and 10 genes.
The model file names no subsystems; reactions are grouped by the subsystem or pathway that their identifiers have in BiGG, VMH, KEGG or MetaCyc, so a group may be only a fragment of its pathway.

1. membrane alanyl aminopeptidase, EC 3.4.11.1, 3.4.11.2, 3.4.11.23
   H2O + Cys-Gly ⇌ Glycine + L-Cysteine  (cytosol)
   Genes: smc02825 or sma1473 or smc02370 or (smb21002 or smc00298) or smc00585

2. gamma-L-Glutamyl-L-cysteine:glycine ligase (ADP-forming), EC 6.3.2.3
   Glycine + ATP + gamma-Glutamylcysteine → H+ + ADP + Phosphate + GSH  (cytosol)
   Genes: smc00419

3. glutathione hydralase (periplasmic), EC 2.3.2.2, 3.4.19.13
   H2O + GSH ⇌ L-Glutamate + Cys-Gly  (cytosol)
   Genes: smb20585

4. L-Glutamate:L-cysteine gamma-ligase (ADP-forming), EC 6.3.2.2
   ATP + L-Cysteine + L-Glutamate → H+ + ADP + Phosphate + gamma-Glutamylcysteine  (cytosol)
   Genes: smc00825

5. glutathione:NADP+ oxidoreductase, EC 1.6.4.2, 1.8.1.7
   NADP + 2 GSH ⇌ H+ + NADPH + Oxidized glutathione  (cytosol)
   Genes: smc00154

Genes: smc02825, sma1473, smc02370, smb21002, smc00298, smc00585, smc00825, smb20585, smc00154, smc00419